Biosynthesis of cofactors - Loa loa (eye worm)
KEGG pathway loa01240
Organism: Loa loa (eye worm) (Eukaryotes > Animals > other Ecdysozoa > Nematodes)
Derived from the reference map by orthology, which does not show that the pathway is active here.
Class: Pathway map

Pyrimidine ribonucleotide biosynthesis, UMP => UDP/UTP,CDP/CTP (module M00052, complete in this genome):
(1) UMP <=> UDP. ATP + UMP <=> ADP + UDP (R00158, EC 2.7.4.14). Catalysed by UMP-CMP kinase: LOAG_08791.
(2) UDP <=> UTP. ATP + UDP <=> ADP + UTP (R00156, EC 2.7.4.6). Catalysed by nucleoside-diphosphate kinase: LOAG_04137, LOAG_18873.
(3) UTP => CTP. ATP + UTP + Ammonia <=> ADP + Orthophosphate + CTP (R00571, EC 6.3.4.2). Catalysed by CTP synthase: LOAG_09165. Alternatively: ATP + UTP + L-Glutamine + H2O <=> ADP + Orthophosphate + CTP + L-Glutamate (R00573, EC 6.3.4.2). Catalysed by CTP synthase: LOAG_09165.
(4) CTP <=> CDP. ATP + CDP <=> ADP + CTP (R00570, EC 2.7.4.6). Catalysed by nucleoside-diphosphate kinase: LOAG_04137, LOAG_18873.

Coenzyme A biosynthesis, pantothenate => CoA (module M00120, complete in this genome):
(1) Pantothenate => D-4'-Phosphopantothenate. ATP + Pantothenate <=> ADP + D-4'-Phosphopantothenate (R03018, EC 2.7.1.33). Catalysed by type II pantothenate kinase: LOAG_06143.
(2) D-4'-Phosphopantothenate => (R)-4'-Phosphopantothenoyl-L-cysteine. ATP + D-4'-Phosphopantothenate + L-Cysteine <=> AMP + Diphosphate + (R)-4'-Phosphopantothenoyl-L-cysteine (R04230, EC 6.3.2.51). Catalysed by phosphopantothenate---cysteine ligase (ATP): LOAG_01280.
(3) (R)-4'-Phosphopantothenoyl-L-cysteine => Pantetheine 4'-phosphate. (R)-4'-Phosphopantothenoyl-L-cysteine <=> Pantetheine 4'-phosphate + CO2 (R03269, EC 4.1.1.36). Catalysed by phosphopantothenoylcysteine decarboxylase: LOAG_02248.
(4) Pantetheine 4'-phosphate => Dephospho-CoA. ATP + Pantetheine 4'-phosphate <=> Diphosphate + Dephospho-CoA (R03035, EC 2.7.7.3). Catalysed by phosphopantetheine adenylyltransferase / dephospho-CoA kinase: LOAG_08818.
(5) Dephospho-CoA => CoA. ATP + Dephospho-CoA <=> ADP + CoA (R00130, EC 2.7.1.24). Catalysed by phosphopantetheine adenylyltransferase / dephospho-CoA kinase: LOAG_08818.

Adenine ribonucleotide biosynthesis, IMP => ADP,ATP (module M00049, complete in this genome):
(1) IMP => N6-(1,2-Dicarboxyethyl)-AMP. GTP + IMP + L-Aspartate <=> GDP + Orthophosphate + N6-(1,2-Dicarboxyethyl)-AMP (R01135, EC 6.3.4.4). Catalysed by adenylosuccinate synthase: LOAG_01402.
(2) N6-(1,2-Dicarboxyethyl)-AMP => AMP. N6-(1,2-Dicarboxyethyl)-AMP <=> Fumarate + AMP (R01083, EC 4.3.2.2). Catalysed by adenylosuccinate lyase: LOAG_07404.
(3) AMP => ADP. ATP + AMP <=> 2 ADP (R00127, EC 2.7.4.3). Catalysed by adenylate kinase: LOAG_13717; adenylate kinase: LOAG_09515.
(4) ADP => ATP. ATP + NDP <=> ADP + Nucleoside triphosphate (R00331, EC 2.7.4.6). Catalysed by nucleoside-diphosphate kinase: LOAG_04137, LOAG_18873.

Lipoic acid biosynthesis, animals and bacteria, octanoyl-ACP => dihydrolipoyl-H => dihydrolipoyl-E2 (module M00883, complete in this genome):
(1) Octanoyl-[acp] => [Glycine cleavage system H]-N6-octanoyl-L-lysine. Octanoyl-[acp] + Glycine cleavage system H <=> [Glycine cleavage system H]-N6-octanoyl-L-lysine + Acyl-carrier protein (R12428, EC 2.3.1.181). Catalysed by lipoyl(octanoyl) transferase 2: LOAG_00038.
(2) [Glycine cleavage system H]-N6-octanoyl-L-lysine => Dihydrolipoylprotein. [Glycine cleavage system H]-N6-octanoyl-L-lysine + [Fe-S] cluster scaffold protein carrying a [4Fe-4S]2+ cluster + 2 S-Adenosyl-L-methionine + 2 Reduced [2Fe-2S] ferredoxin + 8 H+ <=> Dihydrolipoylprotein + [Fe-S] cluster scaffold protein + 2 Hydrogen sulfide + 4 Fe2+ + 2 L-Methionine + 2 5'-Deoxyadenosine + 2 Oxidized [2Fe-2S] ferredoxin (R12424, EC 2.8.1.8). Catalysed by lipoyl synthase: LOAG_04019.
(3) Dihydrolipoylprotein => Enzyme N6-(dihydrolipoyl)lysine. Dihydrolipoylprotein + Lipoyl-carrier protein E2 <=> Glycine cleavage system H + Enzyme N6-(dihydrolipoyl)lysine (R12432, EC 2.3.1.204). Catalysed by lipoyltransferase 1: LOAG_17036.

Glutathione biosynthesis, glutamate => glutathione (module M00118, complete in this genome):
(1) L-Glutamate => gamma-L-Glutamyl-L-cysteine. ATP + L-Glutamate + L-Cysteine <=> ADP + Orthophosphate + gamma-L-Glutamyl-L-cysteine (R00894, EC 6.3.2.2). Catalysed by glutamate---cysteine ligase catalytic subunit: LOAG_06492; glutamate---cysteine ligase regulatory subunit: LOAG_04160.
(2) gamma-L-Glutamyl-L-cysteine => Glutathione. ATP + gamma-L-Glutamyl-L-cysteine + Glycine <=> ADP + Orthophosphate + Glutathione (R00497, EC 6.3.2.3). Catalysed by glutathione synthase: LOAG_07041.

Ubiquinone biosynthesis, eukaryotes, 4-hydroxybenzoate + polyprenyl-PP => ubiquinone (module M00128, partly present):
(1) 4-Hydroxybenzoate + all-trans-Polyprenyl diphosphate => 4-Hydroxy-3-polyprenylbenzoate. all-trans-Polyprenyl diphosphate + 4-Hydroxybenzoate <=> 4-Hydroxy-3-polyprenylbenzoate + Diphosphate (R05000, EC 2.5.1.39). Catalysed by 4-hydroxybenzoate polyprenyltransferase: LOAG_05795.
(2) 4-Hydroxy-3-polyprenylbenzoate => 3,4-Dihydroxy-5-polyprenylbenzoate. Reaction R08770. No gene is listed for this step.
(3) 3,4-Dihydroxy-5-polyprenylbenzoate => 3-Methoxy-4-hydroxy-5-polyprenylbenzoate. 3,4-Dihydroxy-5-polyprenylbenzoate + S-Adenosyl-L-methionine <=> 3-Methoxy-4-hydroxy-5-polyprenylbenzoate + S-Adenosyl-L-homocysteine (R08771, EC 2.1.1.114). Catalysed by polyprenyldihydroxybenzoate methyltransferase / 3-demethylubiquinol 3-O-methyltransferase: LOAG_08944.
(4) 3-Methoxy-4-hydroxy-5-polyprenylbenzoate => 2-Polyprenyl-6-methoxyphenol. 3-Methoxy-4-hydroxy-5-polyprenylbenzoate <=> 2-Polyprenyl-6-methoxyphenol + CO2 (R08772, EC 4.1.1.130). Catalysed by 4-hydroxy-3-methoxy-5-polyprenylbenzoate decarboxylase: LOAG_00995.
(5) 2-Polyprenyl-6-methoxyphenol => 2-Methoxy-6-all-trans-polyprenyl-1,4-benzoquinol. Reaction R13426. No gene is listed for this step.
(6) 2-Methoxy-6-all-trans-polyprenyl-1,4-benzoquinol => 5-Methoxy-2-methyl-3-(all-trans-polyprenyl)benzene-1,4-diol. S-Adenosyl-L-methionine + 2-Methoxy-6-all-trans-polyprenyl-1,4-benzoquinol <=> S-Adenosyl-L-homocysteine + 5-Methoxy-2-methyl-3-(all-trans-polyprenyl)benzene-1,4-diol (R09737, EC 2.1.1.201). Catalysed by 2-methoxy-6-polyprenyl-1,4-benzoquinol methylase: LOAG_00003.
(7) 5-Methoxy-2-methyl-3-(all-trans-polyprenyl)benzene-1,4-diol => 2-Polyprenyl-3-methyl-6-methoxy-1,4-benzoquinone. Reaction R13456. No gene is listed for this step.
(8) 2-Polyprenyl-3-methyl-6-methoxy-1,4-benzoquinone => 2-Polyprenyl-3-methyl-5-hydroxy-6-methoxy-1,4-benzoquinone. 2-Polyprenyl-3-methyl-6-methoxy-1,4-benzoquinone + NADH + Oxygen <=> 2-Polyprenyl-3-methyl-5-hydroxy-6-methoxy-1,4-benzoquinone + NAD+ + H2O (R13408, EC 1.14.13.253). Catalysed by 3-demethoxyubiquinone 3-hydroxylase (NADH): LOAG_17300.
(9) 2-Polyprenyl-3-methyl-5-hydroxy-6-methoxy-1,4-benzoquinone => Ubiquinone. 2-Polyprenyl-3-methyl-5-hydroxy-6-methoxy-1,4-benzoquinone + S-Adenosyl-L-methionine <=> Ubiquinone + S-Adenosyl-L-homocysteine (R08781, EC 2.1.1.64). Catalysed by polyprenyldihydroxybenzoate methyltransferase / 3-demethylubiquinol 3-O-methyltransferase: LOAG_08944.

Ascorbate biosynthesis, animals, glucose-1P => ascorbate (module M00129, partly present):
(1) D-Glucose 1-phosphate => UDP-glucose. UTP + D-Glucose 1-phosphate <=> Diphosphate + UDP-glucose (R00289, EC 2.7.7.9). Catalysed by UTP--glucose-1-phosphate uridylyltransferase: LOAG_06817, LOAG_08596.
(2) UDP-glucose => UDP-glucuronate. UDP-glucose + H2O + 2 NAD+ <=> UDP-glucuronate + 2 NADH + 2 H+ (R00286, EC 1.1.1.22). Catalysed by UDPglucose 6-dehydrogenase: LOAG_05356.
(3) UDP-glucuronate => beta-D-Glucuronoside. UDP-glucuronate + ROH <=> UDP + beta-D-Glucuronoside (R01383, EC 2.4.1.17). Catalysed by glucuronosyltransferase: LOAG_03428, LOAG_04651.
(4) beta-D-Glucuronoside => D-Glucuronate. H2O + beta-D-Glucuronoside <=> D-Glucuronate + Alcohol (R01478, EC 3.2.1.31). Catalysed by beta-glucuronidase: LOAG_18643.
(5) D-Glucuronate => L-Gulonate. L-Gulonate + NADP+ <=> D-Glucuronate + NADPH + H+ (R01481, EC 1.1.1.2). Catalysed by alcohol dehydrogenase (NADP+): LOAG_07631, LOAG_07633.
(6) L-Gulonate => L-Gulono-1,4-lactone. Reaction R02933. No gene is listed for this step.
(7) L-Gulono-1,4-lactone => Ascorbate. Reaction R03184 then R00647 or R10053. No gene is listed for this step.

Lipoic acid biosynthesis, plants and bacteria, octanoyl-ACP => dihydrolipoyl-E2/H (module M00881, partly present):
(1) Octanoyl-[acp] => [Lipoyl-carrier protein E2]-N6-octanoyl-L-lysine. Octanoyl-[acp] + Lipoyl-carrier protein E2 <=> [Lipoyl-carrier protein E2]-N6-octanoyl-L-lysine + Acyl-carrier protein (R12427, EC 2.3.1.181). Catalysed by lipoyltransferase 1: LOAG_17036.
(2) [Lipoyl-carrier protein E2]-N6-octanoyl-L-lysine => Enzyme N6-(dihydrolipoyl)lysine. [Lipoyl-carrier protein E2]-N6-octanoyl-L-lysine + [Fe-S] cluster scaffold protein carrying a [4Fe-4S]2+ cluster + 2 S-Adenosyl-L-methionine + 2 Reduced [2Fe-2S] ferredoxin + 8 H+ <=> Enzyme N6-(dihydrolipoyl)lysine + [Fe-S] cluster scaffold protein + 2 Hydrogen sulfide + 4 Fe2+ + 2 L-Methionine + 2 5'-Deoxyadenosine + 2 Oxidized [2Fe-2S] ferredoxin (R12423, EC 2.8.1.8). Catalysed by lipoyl synthase: LOAG_04019.
(3) From the substrate of step 1: Octanoyl-[acp] => [Glycine cleavage system H]-N6-octanoyl-L-lysine. Reaction R12428 (LOAG_00038), as in step 1 of module M00883.
(4) [Glycine cleavage system H]-N6-octanoyl-L-lysine => Dihydrolipoylprotein. Reaction R12424 (LOAG_04019), as in step 2 of module M00883.

Molybdenum cofactor biosynthesis, GTP => molybdenum cofactor (module M00880, partly present):
(1) GTP => (8S)-3',8-Cyclo-7,8-dihydroguanosine 5'-triphosphate. Reaction R09394. No gene is listed for this step.
(2) (8S)-3',8-Cyclo-7,8-dihydroguanosine 5'-triphosphate => Precursor Z. Reaction R11372. No gene is listed for this step.
(3) Precursor Z => Molybdopterin. Precursor Z + 2 Thiocarboxy-[sulfur-carrier protein] <=> Molybdopterin + 2 Sulfur-carrier protein (R09395, EC 2.8.1.12). Catalysed by molybdopterin synthase catalytic subunit: LOAG_00832.
(4) Molybdopterin => Adenylated molybdopterin. ATP + Molybdopterin <=> Diphosphate + Adenylated molybdopterin (R09726, EC 2.7.7.75). Catalysed by gephyrin: LOAG_00059.
(5) Adenylated molybdopterin => Molybdoenzyme molybdenum cofactor. Adenylated molybdopterin + Molybdate <=> Molybdoenzyme molybdenum cofactor + AMP + H2O (R09735, EC 2.10.1.1). Catalysed by gephyrin: LOAG_00059.

Further reactions:
  L-Glutamate => L-Glutamyl-tRNA(Glu). tRNA(Glu) + L-Glutamate + ATP <=> L-Glutamyl-tRNA(Glu) + Diphosphate + AMP (R05578, EC 6.1.1.17). Catalysed by glutamyl-tRNA synthetase: LOAG_03305; bifunctional glutamyl/prolyl-tRNA synthetase: LOAG_18056.
  Protoporphyrin => Heme. Protoporphyrin + Fe2+ <=> Heme + 2 H+ (R00310, EC 4.98.1.1). Catalysed by protoporphyrin/coproporphyrin ferrochelatase: LOAG_02710.
  Malonyl-[acp] methyl ester => 3-Ketoglutaryl-[acp] methyl ester. Malonyl-[acp] methyl ester + Malonyl-[acyl-carrier protein] <=> 3-Ketoglutaryl-[acp] methyl ester + CO2 + Acyl-carrier protein (R10115, EC 2.3.1.179). Catalysed by 3-oxoacyl-[acyl-carrier-protein] synthase II: LOAG_17452.
  Glutaryl-[acp] methyl ester => 3-Ketopimeloyl-[acp] methyl ester. Glutaryl-[acp] methyl ester + Malonyl-[acyl-carrier protein] <=> 3-Ketopimeloyl-[acp] methyl ester + CO2 + Acyl-carrier protein (R10119, EC 2.3.1.179). Catalysed by 3-oxoacyl-[acyl-carrier-protein] synthase II: LOAG_17452.
  Riboflavin => FMN. ATP + Riboflavin <=> ADP + FMN (R00549, EC 2.7.1.26). Catalysed by riboflavin kinase: LOAG_18176.
  FMN => FAD. ATP + FMN <=> Diphosphate + FAD (R00161, EC 2.7.7.2). Catalysed by FAD synthetase: LOAG_11838.
  5-Methoxy-2-methyl-3-(all-trans-polyprenyl)benzene-1,4-diol => 3-Demethylubiquinol. 5-Methoxy-2-methyl-3-(all-trans-polyprenyl)benzene-1,4-diol + Reduced acceptor + Oxygen <=> 3-Demethylubiquinol + Acceptor + H2O (R12067, EC 1.14.99.60). Catalysed by 3-demethoxyubiquinol 3-hydroxylase: LOAG_17300.
  Coproporphyrin III => Fe-coproporphyrin III. Fe-coproporphyrin III + 2 H+ <=> Coproporphyrin III + Fe2+ (R11329, EC 4.99.1.9). Catalysed by protoporphyrin/coproporphyrin ferrochelatase: LOAG_02710.
  L-Tryptophan => L-Formylkynurenine. L-Tryptophan + Oxygen <=> L-Formylkynurenine (R00678, EC 1.13.11.52). Catalysed by indoleamine 2,3-dioxygenase: LOAG_17446.
  L-Formylkynurenine => L-Kynurenine. L-Formylkynurenine + H2O <=> Formate + L-Kynurenine (R01959, EC 3.5.1.9). Catalysed by arylformamidase: LOAG_07222.
  3-Hydroxy-L-kynurenine => 3-Hydroxyanthranilate. 3-Hydroxy-L-kynurenine + H2O <=> 3-Hydroxyanthranilate + L-Alanine (R02668, EC 3.7.1.3). Catalysed by kynureninase: LOAG_17028.
  Nicotinate D-ribonucleotide => Deamino-NAD+. ATP + Nicotinate D-ribonucleotide <=> Diphosphate + Deamino-NAD+ (R03005, EC 2.7.7.1, 2.7.7.18). Catalysed by nicotinamide mononucleotide adenylyltransferase: LOAG_00727, LOAG_01131.
  D-Fructose 6-phosphate => D-Mannose 6-phosphate. D-Mannose 6-phosphate <=> D-Fructose 6-phosphate (R00772, EC 5.3.1.8). Catalysed by mannose-6-phosphate isomerase: LOAG_01312, LOAG_01345.
  D-Mannose 6-phosphate <=> D-Mannose 1-phosphate (R01818, EC 5.4.2.8). Catalysed by phosphomannomutase: LOAG_11718.
  D-Mannose 1-phosphate => GDP-mannose. GTP + D-Mannose 1-phosphate <=> Diphosphate + GDP-mannose (R00885, EC 2.7.7.13). Catalysed by mannose-1-phosphate guanylyltransferase: LOAG_08356, LOAG_13550.
  Dihydropteroate => Dihydrofolate. ATP + Dihydropteroate + L-Glutamate <=> ADP + Orthophosphate + Dihydrofolate (R02237, EC 6.3.2.17). Catalysed by folylpolyglutamate synthase: LOAG_04585.
  Dihydrofolate <=> Tetrahydrofolate. Tetrahydrofolate + NAD+ <=> Dihydrofolate + NADH + H+ (R00936, EC 1.5.1.3). Catalysed by dihydrofolate reductase: LOAG_03468.
  Dihydrofolate <=> Tetrahydrofolate. Tetrahydrofolate + NADP+ <=> Dihydrofolate + NADPH + H+ (R00939, EC 1.5.1.3). Catalysed by dihydrofolate reductase: LOAG_03468.
  Pyridoxine phosphate => Pyridoxal phosphate. Pyridoxine phosphate + Oxygen <=> Hydrogen peroxide + Pyridoxal phosphate (R00278, EC 1.4.3.5). Catalysed by pyridoxamine 5'-phosphate oxidase: LOAG_13914, LOAG_19022.
  Thiamine => Thiamin diphosphate. ATP + Thiamine <=> AMP + Thiamin diphosphate (R00619, EC 2.7.6.2). Catalysed by thiamine pyrophosphokinase: LOAG_11448.
  Orotate + 5-Phospho-alpha-D-ribose 1-diphosphate => Orotidine 5'-phosphate. Orotidine 5'-phosphate + Diphosphate <=> Orotate + 5-Phospho-alpha-D-ribose 1-diphosphate (R01870, EC 2.4.2.10). Catalysed by uridine monophosphate synthetase: LOAG_01247.
  Orotidine 5'-phosphate => UMP. Orotidine 5'-phosphate <=> UMP + CO2 (R00965, EC 4.1.1.23). Catalysed by uridine monophosphate synthetase: LOAG_01247.
  L-Valine <=> 3-Methyl-2-oxobutanoic acid. L-Valine + 2-Oxoglutarate <=> 3-Methyl-2-oxobutanoic acid + L-Glutamate (R01214, EC 2.6.1.42). Catalysed by branched-chain amino acid aminotransferase: LOAG_04874.
  3-Aminopropanal => beta-Alanine. 3-Aminopropanal + NAD+ + H2O <=> beta-Alanine + NADH + H+ (R00904, EC 1.2.1.3). Catalysed by aldehyde dehydrogenase (NAD+): LOAG_07638.
  Tetrahydrofolate => 5,10-Methylenetetrahydrofolate. 5,10-Methylenetetrahydrofolate + Glycine + H2O <=> Tetrahydrofolate + L-Serine (R00945, EC 2.1.2.1). Catalysed by glycine hydroxymethyltransferase: LOAG_01448.
  Vitamin K1 epoxide => Phylloquinone. Phylloquinone + Oxidized dithiothreitol + H2O <=> Vitamin K1 epoxide + Dithiothreitol (R03511, EC 1.17.4.4). Catalysed by vitamin-K-epoxide reductase (warfarin-sensitive): LOAG_06369.
  Heme => Heme O. Heme + H2O + trans,trans-Farnesyl diphosphate <=> Heme O + Diphosphate (R07411, EC 2.5.1.141). Catalysed by heme o synthase: LOAG_07170.
  Heme O => Heme A. Heme O + H2O + 2 Acceptor <=> Heme A + 2 Reduced acceptor (R07412, EC 1.17.99.9). Catalysed by heme a synthase: LOAG_08709.
  GTP => 7,8-Dihydroneopterin 3'-triphosphate. GTP + H2O <=> 7,8-Dihydroneopterin 3'-triphosphate + Formate (R00424, EC 3.5.4.16). Catalysed by GTP cyclohydrolase IA: LOAG_01526.
  7,8-Dihydroneopterin 3'-triphosphate => 6-Pyruvoyltetrahydropterin. 7,8-Dihydroneopterin 3'-triphosphate <=> 6-Pyruvoyltetrahydropterin + Triphosphate (R04286, EC 4.2.3.12). Catalysed by 6-pyruvoyltetrahydropterin/6-carboxytetrahydropterin synthase: LOAG_02946.
  6-Pyruvoyltetrahydropterin => Tetrahydrobiopterin. Tetrahydrobiopterin + 2 NADP+ <=> 6-Pyruvoyltetrahydropterin + 2 NADPH + 2 H+ (R08208, EC 1.1.1.153). Catalysed by sepiapterin reductase: LOAG_07137.
  2,3-Epoxymenaquinone => Menaquinone. 2,3-Epoxymenaquinone + Dithiothreitol <=> Menaquinone + Oxidized dithiothreitol + H2O (R09992, EC 1.17.4.4). Catalysed by vitamin-K-epoxide reductase (warfarin-sensitive): LOAG_06369.
  NAD+ => NADP+. ATP + NAD+ <=> ADP + NADP+ (R00104, EC 2.7.1.23). Catalysed by NAD+ kinase: LOAG_00877, LOAG_05884.
  Dihydrofolate <=> Folate. Dihydrofolate + NAD+ <=> Folate + NADH + H+ (R02235, EC 1.5.1.3). Catalysed by dihydrofolate reductase: LOAG_03468.
  Folate => Tetrahydrofolate. Tetrahydrofolate + 2 NAD+ <=> Folate + 2 NADH + 2 H+ (R00937, EC 1.5.1.3). Catalysed by dihydrofolate reductase: LOAG_03468.
  Tetrahydrofolate <=> THF-L-glutamate. ATP + Tetrahydrofolate + L-Glutamate <=> ADP + Orthophosphate + THF-L-glutamate (R00942, EC 6.3.2.17). Catalysed by folylpolyglutamate synthase: LOAG_04585.
  Folate => Tetrahydrofolate. Tetrahydrofolate + 2 NADP+ <=> Folate + 2 NADPH + 2 H+ (R00940, EC 1.5.1.3). Catalysed by dihydrofolate reductase: LOAG_03468.
  Dihydrofolate <=> Folate. Dihydrofolate + NADP+ <=> Folate + NADPH + H+ (R02236, EC 1.5.1.3). Catalysed by dihydrofolate reductase: LOAG_03468.
  Enzyme N6-(dihydrolipoyl)lysine <=> Enzyme N6-(lipoyl)lysine. Enzyme N6-(dihydrolipoyl)lysine + NAD+ <=> Enzyme N6-(lipoyl)lysine + NADH + H+ (R07618, EC 1.8.1.4). Catalysed by dihydrolipoyl dehydrogenase: LOAG_18466.
  Pyridoxal <=> Pyridoxal phosphate. ATP + Pyridoxal <=> ADP + Pyridoxal phosphate (R00174, EC 2.7.1.35). Catalysed by pyridoxine kinase: LOAG_01254.
  L-Methionine => S-Adenosyl-L-methionine. Orthophosphate + Diphosphate + S-Adenosyl-L-methionine <=> ATP + L-Methionine + H2O (R00177, EC 2.5.1.6). Catalysed by S-adenosylmethionine synthetase: LOAG_06217.
  Pyridoxine <=> Pyridoxine phosphate. ATP + Pyridoxine <=> ADP + Pyridoxine phosphate (R01909, EC 2.7.1.35). Catalysed by pyridoxine kinase: LOAG_01254.
  Retinol <=> Retinal. Retinol + NAD+ <=> Retinal + NADH + H+ (R02124, EC 1.1.1.105). Catalysed by 17beta-estradiol 17-dehydrogenase / all-trans-retinol dehydrogenase (NAD+) / 3alpha(17beta)-hydroxysteroid dehydrogenase (NAD+): LOAG_08821.
  3-(4-Hydroxyphenyl)pyruvate => Homogentisate. 3-(4-Hydroxyphenyl)pyruvate + Oxygen <=> Homogentisate + CO2 (R02521, EC 1.13.11.27). Catalysed by 4-hydroxyphenylpyruvate dioxygenase: LOAG_02307.
  L-Cysteine => [Enzyme]-S-sulfanylcysteine. [Enzyme]-cysteine + L-Cysteine <=> [Enzyme]-S-sulfanylcysteine + L-Alanine (R07460, EC 2.8.1.7). Catalysed by cysteine desulfurase: LOAG_03080.
  Retinol <=> Retinal. Retinol + NADP+ <=> Retinal + NADPH + H+ (R08379, EC 1.1.1.300). Catalysed by retinol dehydrogenase 13: LOAG_04621.
  7,8-Dihydrobiopterin => Tetrahydrobiopterin. Tetrahydrobiopterin + NADP+ <=> 7,8-Dihydrobiopterin + NADPH + H+ (R11765, EC 1.5.1.3). Catalysed by dihydrofolate reductase: LOAG_03468.
  THF-polyglutamate <=> THF-polyglutamate. ATP + THF-polyglutamate(n) + L-Glutamate <=> ADP + Orthophosphate + THF-polyglutamate(n+1) (R04241, EC 6.3.2.17). Catalysed by folylpolyglutamate synthase: LOAG_04585.

Modules complete in this genome:
  Adenine ribonucleotide biosynthesis, IMP => ADP,ATP (M00049)
  Pyrimidine ribonucleotide biosynthesis, UMP => UDP/UTP,CDP/CTP (M00052)
  Glutathione biosynthesis, glutamate => glutathione (M00118)
  Coenzyme A biosynthesis, pantothenate => CoA (M00120)
  Tetrahydrobiopterin biosynthesis, GTP => BH4 (M00842)
  Lipoic acid biosynthesis, eukaryotes, octanoyl-ACP => dihydrolipoyl-H (M00882)
  Lipoic acid biosynthesis, animals and bacteria, octanoyl-ACP => dihydrolipoyl-H => dihydrolipoyl-E2 (M00883)
